Automatically generated from KEGG database (eljungqvist/eciGEL): Butanoate metabolism
Organism: an organism or community that the file does not name
24 reactions and 7 genes.

- ADP + Butanoylphosphate → ATP + Butanoic acid in the cytosol. ATP:butanoate 1-phosphotransferase (EC 2.7.2.7), encoded by IB49_03690. Included by getKEGGModelForOrganism (using HMMs)
- ATP + CoA + Butanoic acid → Diphosphate + AMP + Butanoyl-CoA in the cytosol. Butanoate:CoA ligase (AMP-forming) (EC 6.2.1.2), encoded by IB49_05325. Included by getKEGGModelForOrganism (using HMMs)
- NADH + H+ + Butanoyl-CoA → NAD+ + CoA + Butanal in the cytosol. butanal:NAD+ oxidoreductase (CoA-acylating) (reversible) (EC 1.2.1.10, 1.2.1.57, 1.2.1.87), encoded by IB49_02205. Included by getKEGGModelForOrganism (using HMMs)
- NAD+ + CoA + Butanal → NADH + H+ + Butanoyl-CoA in the cytosol. butanal:NAD+ oxidoreductase (CoA-acylating) (EC 1.2.1.10, 1.2.1.57, 1.2.1.87), encoded by IB49_02205. Included by getKEGGModelForOrganism (using HMMs)
- NADPH + H+ + Butanal → NADP+ + 1-Butanol in the cytosol. rxn02528 (EC 1.1.1.-), encoded by IB49_06615. Included by getKEGGModelForOrganism (using HMMs)
- NADP+ + 1-Butanol → NADPH + H+ + Butanal in the cytosol. (reversible) (EC 1.1.1.-), encoded by IB49_06615. Included by getKEGGModelForOrganism (using HMMs)
- NAD+ + (R)-Malate → NADH + CO2 + Pyruvate in the cytosol. (R)-Malate:NAD+ oxidoreductase (decarboxylating) (EC 1.1.1.83), encoded by IB49_09780. Included by getKEGGModelForOrganism (using HMMs)
- NADH + CO2 + Pyruvate → NAD+ + (R)-Malate in the cytosol. (R)-Malate:NAD+ oxidoreductase (decarboxylating) (reversible) (EC 1.1.1.83), encoded by IB49_09780. Included by getKEGGModelForOrganism (using HMMs)
- NADH + H+ + Diacetyl → NAD+ + (R)-Acetoin in the cytosol. (R)-Acetoin:NAD+ oxidoreductase (EC 1.1.1.303), encoded by IB49_16180. Included by getKEGGModelForOrganism (using HMMs)
- NAD+ + (R)-Acetoin → NADH + H+ + Diacetyl in the cytosol. (R)-Acetoin:NAD+ oxidoreductase (reversible) (EC 1.1.1.303), encoded by IB49_16180. Included by getKEGGModelForOrganism (using HMMs)
- NADH + H+ + Diacetyl → NAD+ + (S)-Acetoin in the cytosol. (S)-acetoin:NAD+ oxidoreductase (EC 1.1.1.304), encoded by IB49_00335. Included by getKEGGModelForOrganism (using HMMs)
- NADH + H+ + (S)-Acetoin → NAD+ + (S,S)-Butane-2,3-diol in the cytosol. (S,S)-Butane-2,3-diol:NAD+ oxidoreductase (reversible) (EC 1.1.1.76), encoded by IB49_00335. Included by getKEGGModelForOrganism (using HMMs)
- NAD+ + (S,S)-Butane-2,3-diol → NADH + H+ + (S)-Acetoin in the cytosol. (S,S)-Butane-2,3-diol:NAD+ oxidoreductase (EC 1.1.1.76), encoded by IB49_00335. Included by getKEGGModelForOrganism (using HMMs)
- NADH + H+ + (S)-Acetoin → NAD+ + (S,S)-Butane-2,3-diol in the cytosol. (S,S)-Butane-2,3-diol:NAD+ oxidoreductase (reversible) (EC 1.1.1.76), encoded by IB49_16180. Included by getKEGGModelForOrganism (using HMMs)
- NAD+ + (S,S)-Butane-2,3-diol → NADH + H+ + (S)-Acetoin in the cytosol. (S,S)-Butane-2,3-diol:NAD+ oxidoreductase (EC 1.1.1.76), encoded by IB49_16180. Included by getKEGGModelForOrganism (using HMMs)
- NAD+ + (S)-Acetoin → NADH + H+ + Diacetyl in the cytosol. (S)-acetoin:NAD+ oxidoreductase (reversible) (EC 1.1.1.304), encoded by IB49_00335. Included by getKEGGModelForOrganism (using HMMs)
- NADH + H+ + Diacetyl → NAD+ + (S)-Acetoin in the cytosol. (S)-acetoin:NAD+ oxidoreductase (EC 1.1.1.304), encoded by IB49_16180. Included by getKEGGModelForOrganism (using HMMs)
- NAD+ + (S)-Acetoin → NADH + H+ + Diacetyl in the cytosol. (S)-acetoin:NAD+ oxidoreductase (reversible) (EC 1.1.1.304), encoded by IB49_16180. Included by getKEGGModelForOrganism (using HMMs)
- NADH + H+ + (R)-Acetoin → NAD+ + (R,R)-Butane-2,3-diol in the cytosol. (R,R)-Butane-2,3-diol:NAD+ oxidoreductase (reversible) (EC 1.1.1.4), encoded by IB49_16180. Included by getKEGGModelForOrganism (using HMMs)
- NAD+ + (R,R)-Butane-2,3-diol → NADH + H+ + (R)-Acetoin in the cytosol. (R,R)-Butane-2,3-diol:NAD+ oxidoreductase (EC 1.1.1.4), encoded by IB49_16180. Included by getKEGGModelForOrganism (using HMMs)
- NADH + H+ + (R)-Acetoin → NAD+ + meso-2,3-Butanediol in the cytosol. meso-2,3-butanediol:NAD+ oxidoreductase [(R)-acetoin forming] (reversible) (EC 1.1.1.-), encoded by IB49_00335. Included by getKEGGModelForOrganism (using HMMs)
- NAD+ + meso-2,3-Butanediol → NADH + H+ + (R)-Acetoin in the cytosol. meso-2,3-butanediol:NAD+ oxidoreductase [(R)-acetoin forming] (EC 1.1.1.-), encoded by IB49_00335. Included by getKEGGModelForOrganism (using HMMs)
- NADH + H+ + (R)-Acetoin → NAD+ + meso-2,3-Butanediol in the cytosol. meso-2,3-butanediol:NAD+ oxidoreductase [(R)-acetoin forming] (reversible) (EC 1.1.1.-), encoded by IB49_16180. Included by getKEGGModelForOrganism (using HMMs)
- NAD+ + meso-2,3-Butanediol → NADH + H+ + (R)-Acetoin in the cytosol. meso-2,3-butanediol:NAD+ oxidoreductase [(R)-acetoin forming] (EC 1.1.1.-), encoded by IB49_16180. Included by getKEGGModelForOrganism (using HMMs)

Genes: IB49_09780, IB49_02205, IB49_05325, IB49_03690, IB49_16180, IB49_06615, IB49_00335